Cardiolipin Biosynthesis CL(a-13:0/i-12:0/i-13:0/i-20:0)[rac] (SMP0375621)

Organism: Homo sapiens
Category: Metabolite Pathway / Metabolic

Description
Cardiolipin (CL) is an important component of the inner mitochondrial membrane where it constitutes about 20% of the total lipid composition. It is essential for the optimal function of numerous enzymes that are involved in mitochondrial energy metabolism (Wikipedia). Cardiolipin biosynthesis occurs mainly in the mitochondria, but there also exists an alternative synthesis route for CDP-diacylglycerol that takes place in the endoplasmic reticulum. This second route may supplement this pathway. All membrane-localized enzymes are coloured dark green in the image. First, dihydroxyacetone phosphate (or glycerone phosphate) from glycolysis is used by the cytosolic enzyme glycerol-3-phosphate dehydrogenase [NAD(+)] to synthesize sn-glycerol 3-phosphate. Second, the mitochondrial outer membrane enzyme glycerol-3-phosphate acyltransferase esterifies an acyl-group to the sn-1 position of sn-glycerol 3-phosphate to form 1-acyl-sn-glycerol 3-phosphate (lysophosphatidic acid or LPA). Third, the enzyme 1-acyl-sn-glycerol-3-phosphate acyltransferase converts LPA into phosphatidic acid (PA or 1,2-diacyl-sn-glycerol 3-phosphate) by esterifying an acyl-group to the sn-2 position of the glycerol backbone. PA is then transferred to the inner mitochondrial membrane to continue cardiolipin synthesis. Fourth, magnesium-dependent phosphatidate cytidylyltransferase catalyzes the conversion of PA into CDP-diacylglycerol. Fifth, CDP-diacylglycerol--glycerol-3-phosphate 3-phosphatidyltransferase synthesizes phosphatidylglycerophosphate (PGP). Sixth, phosphatidylglycerophosphatase and protein-tyrosine phosphatase dephosphorylates PGP to form phosphatidylglycerol (PG). Last, cardiolipin synthase catalyzes the synthesis of cardiolipin by transferring a phosphatidyl group from a second CDP-diacylglycerol to PG. It requires a divalent metal cation cofactor.

Proteins
Glycerol-3-phosphate dehydrogenase [NAD(+)], cytoplasmic (GPD1, P21695); 1-Acyl-sn-glycerol-3-phosphate acyltransferase epsilon (AGPAT5, Q9NUQ2); Phosphatidate cytidylyltransferase 2 (CDS2, O95674); CDP-diacylglycerol--glycerol-3-phosphate 3-phosphatidyltransferase, mitochondrial (PGS1, Q32NB8); Phosphatidylglycerophosphatase and protein-tyrosine phosphatase 1 (PTPMT1, Q8WUK0); Cardiolipin synthase (CRLS1, Q9UJA2); Glycerol-3-phosphate acyltransferase

Genes in the diagram
GPAM

Metabolites
Anteisotridecanoyl-CoA; CDP-DG(a-13:0/i-12:0); CDP-DG(i-13:0/i-20:0); Coenzyme A; Cytidine monophosphate; Cytidine triphosphate; Dihydroxyacetone phosphate; Glycerol 3-phosphate; Hydrogen Ion; Isododecanoyl-CoA; LysoPA(a-13:0/0:0); NAD; NADH; PA(a-13:0/i-12:0); PG(16:0/16:0); PGP(a-13:0/i-12:0); Phosphate; Pyrophosphate; Water

Reactions among these elements
1. Dihydroxyacetone phosphate + NADH => Glycerol 3-phosphate + NAD; catalysed by Glycerol-3-phosphate dehydrogenase [NAD(+)], cytoplasmic (GPD1)
2. Anteisotridecanoyl-CoA + Glycerol 3-phosphate => Coenzyme A + LysoPA(a-13:0/0:0); catalysed by Glycerol-3-phosphate acyltransferase (GPAM)
3. LysoPA(a-13:0/0:0) + Isododecanoyl-CoA => PA(a-13:0/i-12:0) + Coenzyme A; catalysed by 1-Acyl-sn-glycerol-3-phosphate acyltransferase epsilon (AGPAT5)
4. Cytidine triphosphate + PA(a-13:0/i-12:0) => Pyrophosphate + CDP-DG(a-13:0/i-12:0); catalysed by Phosphatidate cytidylyltransferase 2 (CDS2)
5. CDP-DG(a-13:0/i-12:0) + Glycerol 3-phosphate => PGP(a-13:0/i-12:0) + Cytidine monophosphate; catalysed by CDP-diacylglycerol--glycerol-3-phosphate 3-phosphatidyltransferase, mitochondrial (PGS1)

References
PMID 16678169, PMID 21173190, PMID 22409430, PMID 18238778, PMID 16460752, PMID 24549054, PMID 7772607, PMID 14702039, PMID 17974005